Sphingolipid metabolism in Caenorhabditis elegans
Subsystem of mergedModel (LewisLabUCSD/celegans_reconciliation), a genome-scale metabolic model of Caenorhabditis elegans. It holds 18 reactions and 37 genes.

reaction | equation | compartment | EC | gene rule | PMID
RC02543: Acyl-CoA:sphingosylphosphorylcholine N-acyltransferase | R total Coenzyme A + sphingosylphosphorylcholine <-> H+ + CoA + Sphingomyelin | cytosol | - | hyl-1 [WBGene00002043] or hyl-2 [WBGene00002044] or lagr-1 [WBGene00006505] | -
RC02541: Sphingomyelin cholinephosphohydrolase | H2O + Sphingomyelin -> Choline phosphate + H+ + ceramide | cytosol | - | (asm-1 [WBGene00000211] or asm-2 [WBGene00000212] or asm-3 [WBGene00000213]) or T27F6.6 [WBGene00012105] or R05D11.9 [WBGene00011037] | -
RC01494: N-Acylsphingosine amidohydrolase | H2O + ceramide -> Sphingosine + R total | cytosol | - | W02F12.2 [WBGene00020947] or (asah-2 [WBGene00009192] or asah-1 [WBGene00010769]) | -
RC01496: Acyl-CoA:sphingosine N-acyltransferase | Sphingosine + R total Coenzyme A <-> H+ + CoA + ceramide | cytosol | - | hyl-1 [WBGene00002043] or hyl-2 [WBGene00002044] or lagr-1 [WBGene00006505] | -
RC01495: ATP:ceramide 1-phosphotransferase | ATP + ceramide -> H+ + ADP + ceramide 1-phosphate | cytosol | - | cerk-1 [WBGene00020398] | -
RC06522: Ceramide 1-phosphate phosphohydrolase | H2O + ceramide 1-phosphate -> Phosphate + ceramide | cytosol | - | plpp-1.3 [WBGene00008749] or plpp-1.1 [WBGene00018756] or plpp-1.2 [WBGene00020895] | -
RC01497: UDP-glucose:N-acylsphingosine D-glucosyltransferase | UDPglucose + ceramide -> H+ + UDP + D-glucosyl-N-acylsphingosine | cytosol | - | cgt-1 [WBGene00011517] or cgt-2 [WBGene00017625] or cgt-3 [WBGene00019127] | -
RC01498: D-Glucosyl-N-acylsphingosine glucohydrolase | H2O + D-glucosyl-N-acylsphingosine -> Beta-D-glucose + ceramide | cytosol | - | (R08F11.1 [WBGene00019965] or hpo-13 [WBGene00013670]) or (gba-1 [WBGene00016335] or gba-2 [WBGene00016340] or gba-3 [WBGene00008706] or gba-4 [WBGene00021160]) | -
RC01500: UDP-alpha-D-galactose:N-acylsphingosine D-galactosyltransferase | UDPgalactose + ceramide <-> H+ + UDP + galactocerebroside | cytosol | - | TBD | -
RC03617: D-galactosyl-N-acylsphingosine galactohydrolase | H2O + galactocerebroside -> D-Galactose + ceramide | cytosol | - | C29E4.10 [WBGene00016207] | -
RC08969: ceramide:phosphatidylcholine cholinephosphotransferase | Phosphatidylcholine + ceramide -> Sphingomyelin + diacylglycerol (phospholipids) | cytosol | - | sms-5 [WBGene00021075] or sms-1 [WBGene00004892] or sms-2 [WBGene00004893] or sms-3 [WBGene00004894] | -
RC06099: beta-D-Galactosyl-1,4-beta-D-glucosylceramide galactohydrolase | H2O + galactosyl glucosyl ceramide <-> D-Galactose + D-glucosyl-N-acylsphingosine | cytosol | - | bgal-1 [WBGene00011832] or bgal-2 [WBGene00019225] | -
RC06516: sphingosine-1-phosphate palmitaldehyde-lyase (phosphoethanolamine-forming) | Sphingosine 1-phosphate -> Ethanolamine phosphate + Hexadecenal | cytosol | - | spl-1 [WBGene00004981] or spl-2 [WBGene00006418] | -
RC06518: N-acylsphingosine amidohydrolase | H2O + dihydroceramide -> Sphinganine + R total | cytosol | - | W02F12.2 [WBGene00020947] | -
RC02976: sphinganine kinase | ATP + Sphinganine -> H+ + ADP + Sphinganine 1-phosphate | cytosol | - | sphk-1 [WBGene00007918] | -
RC06520: Sphinganine 1-phosphate phosphohydrolase | H2O + Sphinganine 1-phosphate -> Phosphate + Sphinganine | cytosol | - | plpp-1.3 [WBGene00008749] or plpp-1.1 [WBGene00018756] or plpp-1.2 [WBGene00020895] | -
RC06519: sphingolipid delta-4 desaturase | H+ + NADPH + O2 + dihydroceramide -> 2 H2O + NADP+ + ceramide | cytosol | - | F33D4.4 [WBGene00017996] or ttm-5 [WBGene00013197] | -
RCC0060: sphingolipid delta-4 desaturase | H+ + NADH + O2 + dihydroceramide -> 2 H2O + NAD+ + ceramide | cytosol | - | F33D4.4 [WBGene00017996] or ttm-5 [WBGene00013197] | -